AGORA2 Helicobacter pylori G27: Transport, periplasmatic
Organism: Helicobacter pylori G27
210 reactions.
Reactions are grouped by the subsystem they have in other AGORA2 strains.

1. 2-Demethylmenaquinone 8 diffusion extracellular to periplasm
   2-Demethylmenaquinone 8 [extracellular] <=> 2-Demethylmenaquinone 8 [periplasm]

2. 2-Demethylmenaquinone 8 uptake via ABC transporter, periplasmatic
   2-Demethylmenaquinone 8 [periplasm] + ATP [cytoplasm] + H2O [cytoplasm] => 2-Demethylmenaquinone 8 [cytoplasm] + ADP [cytoplasm] + H+ [cytoplasm] + phosphate [cytoplasm]

3. acetoacetate diffusion extracellular to periplasm
   Acetoacetate [extracellular] <=> Acetoacetate [periplasm]

4. Acetoacetate Transport via Proton Symport, periplasmatic
   Acetoacetate [periplasm] + H+ [periplasm] <=> Acetoacetate [cytoplasm] + H+ [cytoplasm]

5. Adenine diffusion extracellular to periplasm
   Adenine [extracellular] <=> Adenine [periplasm]

6. adenine transport in via proton symport, reversible, periplasmatic
   Adenine [periplasm] + H+ [periplasm] <=> Adenine [cytoplasm] + H+ [cytoplasm]

7. Adenosylcobalamin diffusion extracellular to periplasm
   Adenosylcobalamin [extracellular] <=> Adenosylcobalamin [periplasm]

8. Adenosylcobalamin transport via ABC system, periplasmatic
   Adenosylcobalamin [periplasm] + ATP [cytoplasm] + H2O [cytoplasm] => Adenosylcobalamin [cytoplasm] + ADP [cytoplasm] + H+ [cytoplasm] + phosphate [cytoplasm]

9. 2-Oxoglutarate diffusion extracellular to periplasm
   2-Oxoglutarate [extracellular] <=> 2-Oxoglutarate [periplasm]

10. 2-oxoglutarate reversible transport via symport, periplasmatic
   2-Oxoglutarate [periplasm] + H+ [periplasm] <=> 2-Oxoglutarate [cytoplasm] + H+ [cytoplasm]

11. L-alanyl-L-aspartate diffusion extracellular to periplasm
   L-alanyl-L-aspartate [extracellular] <=> L-alanyl-L-aspartate [periplasm]

12. L-alanyl-L-aspartate transport via ABC system, periplasmatic
   L-alanyl-L-aspartate [periplasm] + ATP [cytoplasm] + H2O [cytoplasm] => ADP [cytoplasm] + L-alanyl-L-aspartate [cytoplasm] + H+ [cytoplasm] + phosphate [cytoplasm]

13. L-alanyl-L-glutamine diffusion extracellular to periplasm
   L-alanyl-L-glutamine [extracellular] <=> L-alanyl-L-glutamine [periplasm]

14. L-alanyl-L-glutamine transport via ABC system, periplasmatic
   L-alanyl-L-glutamine [periplasm] + ATP [cytoplasm] + H2O [cytoplasm] => ADP [cytoplasm] + L-alanyl-L-glutamine [cytoplasm] + H+ [cytoplasm] + phosphate [cytoplasm]

15. L-alanyl-L-glutamate diffusion extracellular to periplasm
   L-alanyl-L-glutamate [extracellular] <=> L-alanyl-L-glutamate [periplasm]

16. L-alanyl-L-glutamate transport via ABC system, periplasmatic
   L-alanyl-L-glutamate [periplasm] + ATP [cytoplasm] + H2O [cytoplasm] => ADP [cytoplasm] + L-alanyl-L-glutamate [cytoplasm] + H+ [cytoplasm] + phosphate [cytoplasm]

17. L-alanylglycine diffusion extracellular to periplasm
   L-alanylglycine [extracellular] <=> L-alanylglycine [periplasm]

18. L-alanylglycine transport via ABC system, periplasmatic
   L-alanylglycine [periplasm] + ATP [cytoplasm] + H2O [cytoplasm] => ADP [cytoplasm] + L-alanylglycine [cytoplasm] + H+ [cytoplasm] + phosphate [cytoplasm]

19. L-alanyl-L-histidine diffusion extracellular to periplasm
   L-alanyl-L-histidine [extracellular] <=> L-alanyl-L-histidine [periplasm]

20. L-alanyl-L-histidine transport via ABC system, periplasmatic
   L-alanyl-L-histidine [periplasm] + ATP [cytoplasm] + H2O [cytoplasm] => ADP [cytoplasm] + L-alanyl-L-histidine [cytoplasm] + H+ [cytoplasm] + phosphate [cytoplasm]

21. L-alanyl-L-leucine diffusion extracellular to periplasm
   L-alanyl-L-leucine [extracellular] <=> L-alanyl-L-leucine [periplasm]

22. L-alanyl-L-leucine transport via ABC system, periplasmatic
   L-alanyl-L-leucine [periplasm] + ATP [cytoplasm] + H2O [cytoplasm] => ADP [cytoplasm] + L-alanyl-L-leucine [cytoplasm] + H+ [cytoplasm] + phosphate [cytoplasm]

23. L-alanyl-L-threonine diffusion extracellular to periplasm
   L-alanyl-L-threonine [extracellular] <=> L-alanyl-L-threonine [periplasm]

24. L-alanyl-L-threonine transport via ABC system, periplasmatic
   L-alanyl-L-threonine [periplasm] + ATP [cytoplasm] + H2O [cytoplasm] => ADP [cytoplasm] + L-alanyl-L-threonine [cytoplasm] + H+ [cytoplasm] + phosphate [cytoplasm]

25. L-alanine diffusion extracellular to periplasm
   L-alanine [extracellular] <=> L-alanine [periplasm]

26. L-Alanine Reversible Transport via Proton Symport, periplasmatic
   L-alanine [periplasm] + H+ [periplasm] <=> L-alanine [cytoplasm] + H+ [cytoplasm]

27. L-arginine diffusion extracellular to periplasm
   L-arginine [extracellular] <=> L-arginine [periplasm]

28. L arginine transport in via proton symport, periplasmatic
   L-arginine [periplasm] + H+ [periplasm] => L-arginine [cytoplasm] + H+ [cytoplasm]

29. L-asparagine diffusion extracellular to periplasm
   L-asparagine [extracellular] <=> L-asparagine [periplasm]

30. L-asparagine reversible transport via proton symport, periplasmatic
   L-asparagine [periplasm] + H+ [periplasm] <=> L-asparagine [cytoplasm] + H+ [cytoplasm]

31. L-aspartate diffusion extracellular to periplasm
   L-aspartate [extracellular] <=> L-aspartate [periplasm]

32. L-aspartate reversible transport via proton symport, periplasmatic
   L-aspartate [periplasm] + H+ [periplasm] <=> L-aspartate [cytoplasm] + H+ [cytoplasm]

33. Biotin diffusion extracellular to periplasm
   Biotin [extracellular] <=> Biotin [periplasm]

34. butyrate diffusion extracellular to periplasm
   Butyrate [extracellular] <=> Butyrate [periplasm]

35. Butyrate Transport via Proton Symport, Reversible, periplasmatic
   Butyrate [periplasm] + H+ [periplasm] <=> Butyrate [cytoplasm] + H+ [cytoplasm]

36. Benzamide transport via proton symport, periplasm
   Benzamide [periplasm] + H+ [periplasm] <=> Benzamide [cytoplasm] + H+ [cytoplasm]

37. beta-glucuronidase reaction product export Benzoate, periplasmatic
   benzoate [cytoplasm] => benzoate [periplasm]

38. benzoate diffusion extracellular to periplasm
   benzoate [extracellular] <=> benzoate [periplasm]

39. chenodeoxycholate diffusion extracellular to periplasm
   chenodeoxycholate [extracellular] <=> chenodeoxycholate [periplasm]

40. calcium(2+) diffusion extracellular to periplasm, EC 3.6.3.8
   calcium(2+) [extracellular] <=> calcium(2+) [periplasm]

41. Calcium transport via proton antiport, irreversible, periplasmatic
   calcium(2+) [periplasm] + H+ [cytoplasm] => calcium(2+) [cytoplasm] + H+ [periplasm]

42. L-cysteinylglycine diffusion extracellular to periplasm
   L-cysteinylglycine [extracellular] <=> L-cysteinylglycine [periplasm]

43. L-cysteinylglycine transport via ABC system, periplasmatic
   ATP [cytoplasm] + L-cysteinylglycine [periplasm] + H2O [cytoplasm] => ADP [cytoplasm] + L-cysteinylglycine [cytoplasm] + H+ [cytoplasm] + phosphate [cytoplasm]

44. Cholate diffusion extracellular to periplasm
   Cholate [extracellular] <=> Cholate [periplasm]

45. Chloride diffusion extracellular to periplasm
   Chloride [extracellular] <=> Chloride [periplasm]

46. Major Facilitator(MFS) TCDB:2.A.1.14.6, periplasmatic
   Chloride [periplasm] <=> Chloride [cytoplasm]

47. carbon dioxide diffusion extracellular to periplasm
   CO2 [extracellular] <=> CO2 [periplasm]

48. CO2 Transporter via Diffusion, periplasmatic
   CO2 [periplasm] <=> CO2 [cytoplasm]

49. Co2+ diffusion extracellular to periplasm
   Co2+ [extracellular] <=> Co2+ [periplasm]

50. cobalt transport in/out via permease (no H+), periplasmatic
   Co2+ [cytoplasm] <=> Co2+ [periplasm]

51. Cu2+ diffusion extracellular to periplasm
   Cu2+ [extracellular] <=> Cu2+ [periplasm]

52. Copper transport via ABC system, periplasmatic
   ATP [cytoplasm] + Cu2+ [periplasm] + H2O [cytoplasm] => ADP [cytoplasm] + Cu2+ [cytoplasm] + H+ [cytoplasm] + phosphate [cytoplasm]

53. L-cysteine diffusion extracellular to periplasm
   L-cysteine [extracellular] <=> L-cysteine [periplasm]

54. L-cysteine reversible transport via proton symport, periplasmatic
   L-cysteine [periplasm] + H+ [periplasm] <=> L-cysteine [cytoplasm] + H+ [cytoplasm]

55. deoxycholic acid diffusion extracellular to periplasm
   deoxycholic acid [extracellular] <=> deoxycholic acid [periplasm]

56. laurate diffusion extracellular to periplasm
   laurate [extracellular] <=> laurate [periplasm]

57. Fatty acid (dodecanoate) transport via facilitated irreversible diffusion, periplasmatic
   laurate [periplasm] <=> laurate [cytoplasm]

58. glycochenodeoxycholate diffusion extracellular to periplasm
   glycochenodeoxycholate [extracellular] <=> glycochenodeoxycholate [periplasm]

59. Fe2+ diffusion extracellular to periplasm
   Fe2+ [extracellular] <=> Fe2+ [periplasm]

60. iron (II) transport via ABC system, periplasmatic
   ATP [cytoplasm] + Fe2+ [periplasm] + H2O [cytoplasm] => ADP [cytoplasm] + Fe2+ [cytoplasm] + H+ [cytoplasm] + phosphate [cytoplasm]

61. Fe3+ diffusion extracellular to periplasm
   Fe3+ [extracellular] <=> Fe3+ [periplasm]

62. iron (III) transport via ABC system, periplasmatic, EC 3.6.3.30
   ATP [cytoplasm] + Fe3+ [periplasm] + H2O [cytoplasm] => ADP [cytoplasm] + Fe3+ [cytoplasm] + H+ [cytoplasm] + phosphate [cytoplasm]

63. Folate diffusion extracellular to periplasm
   Folate [extracellular] <=> Folate [periplasm]

64. FOLt, periplasmatic
   Folate [periplasm] + H+ [periplasm] <=> Folate [cytoplasm] + H+ [cytoplasm]

65. Fumarate diffusion extracellular to periplasm
   Fumarate [extracellular] <=> Fumarate [periplasm]

66. fumarate reversible transport via symport, periplasmatic
   Fumarate [periplasm] + H+ [periplasm] <=> Fumarate [cytoplasm] + H+ [cytoplasm]

67. D-Galactose diffusion extracellular to periplasm
   D-Galactose [extracellular] <=> D-Galactose [periplasm]

68. D-Galactose Transport via Proton Symport, periplasmatic
   D-Galactose [periplasm] + 2 H+ [periplasm] <=> D-Galactose [cytoplasm] + 2 H+ [cytoplasm]

69. Glycocholate diffusion extracellular to periplasm
   glycocholate [extracellular] <=> glycocholate [periplasm]

70. D-gluconate diffusion extracellular to periplasm
   D-gluconate [extracellular] <=> D-gluconate [periplasm]

71. D-gluconate transport via proton symport, reversible, periplasmatic
   D-gluconate [periplasm] + H+ [periplasm] <=> D-gluconate [cytoplasm] + H+ [cytoplasm]

72. D-glucose diffusion extracellular to periplasm
   D-glucose [extracellular] <=> D-glucose [periplasm]

73. D-glucose transport via ABC system, periplasmatic, EC 3.6.3.17
   ATP [cytoplasm] + D-glucose [periplasm] + H2O [cytoplasm] => ADP [cytoplasm] + D-glucose [cytoplasm] + H+ [cytoplasm] + phosphate [cytoplasm]

74. D-glucose transport in via proton symport, periplasmatic
   D-glucose [periplasm] + H+ [periplasm] => D-glucose [cytoplasm] + H+ [cytoplasm]

75. L-glutamine diffusion extracellular to periplasm
   L-glutamine [extracellular] <=> L-glutamine [periplasm]

76. L-glutamate diffusion extracellular to periplasm
   L-glutamate [extracellular] <=> L-glutamate [periplasm]

77. L-glutamate transport via proton symport, reversible, periplasmatic
   L-glutamate [periplasm] + H+ [periplasm] <=> L-glutamate [cytoplasm] + H+ [cytoplasm]

78. Na+/glutamate symport (reversible), periplasmatic
   L-glutamate [periplasm] + Sodium [periplasm] <=> L-glutamate [cytoplasm] + Sodium [cytoplasm]

79. Glycyl-L-asparagine diffusion extracellular to periplasm
   Glycyl-L-asparagine [extracellular] <=> Glycyl-L-asparagine [periplasm]

80. Glycyl-L-asparagine transport via ABC system, periplasmatic
   ATP [cytoplasm] + Glycyl-L-asparagine [periplasm] + H2O [cytoplasm] => ADP [cytoplasm] + Glycyl-L-asparagine [cytoplasm] + H+ [cytoplasm] + phosphate [cytoplasm]

81. Glycyl-L-aspartate diffusion extracellular to periplasm
   Glycyl-L-aspartate [extracellular] <=> Glycyl-L-aspartate [periplasm]

82. Glycyl-L-aspartate transport via ABC system, periplasmatic
   ATP [cytoplasm] + Glycyl-L-aspartate [periplasm] + H2O [cytoplasm] => ADP [cytoplasm] + Glycyl-L-aspartate [cytoplasm] + H+ [cytoplasm] + phosphate [cytoplasm]

83. glycine betaine diffusion extracellular to periplasm
   glycine betaine [extracellular] <=> glycine betaine [periplasm]

84. Glycine betaine transport via ABC system, periplasmatic
   ATP [cytoplasm] + glycine betaine [periplasm] + H2O [cytoplasm] => ADP [cytoplasm] + glycine betaine [cytoplasm] + H+ [cytoplasm] + phosphate [cytoplasm]

85. Gly-Cys diffusion extracellular to periplasm
   Gly-Cys [extracellular] <=> Gly-Cys [periplasm]

86. Gly-Cys ABC transporter, periplasmatic
   ATP [cytoplasm] + Gly-Cys [periplasm] + H2O [cytoplasm] => ADP [cytoplasm] + Gly-Cys [cytoplasm] + H+ [cytoplasm] + phosphate [cytoplasm]

87. Glycyl-L-glutamine diffusion extracellular to periplasm
   Glycyl-L-glutamine [extracellular] <=> Glycyl-L-glutamine [periplasm]

88. Glycyl-L-glutamine transport via ABC system, periplasmatic
   ATP [cytoplasm] + Glycyl-L-glutamine [periplasm] + H2O [cytoplasm] => ADP [cytoplasm] + Glycyl-L-glutamine [cytoplasm] + H+ [cytoplasm] + phosphate [cytoplasm]

89. Glycyl-L-glutamate diffusion extracellular to periplasm
   Glycyl-L-glutamate [extracellular] <=> Glycyl-L-glutamate [periplasm]

90. Glycyl-L-glutamate transport via ABC system, periplasmatic
   ATP [cytoplasm] + Glycyl-L-glutamate [periplasm] + H2O [cytoplasm] => ADP [cytoplasm] + Glycyl-L-glutamate [cytoplasm] + H+ [cytoplasm] + phosphate [cytoplasm]

91. Glycylleucine diffusion extracellular to periplasm
   Glycylleucine [extracellular] <=> Glycylleucine [periplasm]

92. Transport of Glycylleucine by the Apical Pept1 Amino Acid Transporters, periplasmatic
   Glycylleucine [periplasm] + H+ [periplasm] => Glycylleucine [cytoplasm] + H+ [cytoplasm]

93. Glycyl-L-methionine diffusion extracellular to periplasm
   Glycyl-L-methionine [extracellular] <=> Glycyl-L-methionine [periplasm]

94. Glycyl-L-methionine transport via ABC system, periplasmatic
   ATP [cytoplasm] + Glycyl-L-methionine [periplasm] + H2O [cytoplasm] => ADP [cytoplasm] + Glycyl-L-methionine [cytoplasm] + H+ [cytoplasm] + phosphate [cytoplasm]

95. Glycylphenylalanine diffusion extracellular to periplasm
   Glycylphenylalanine [extracellular] <=> Glycylphenylalanine [periplasm]

96. Glycyl-L-phenylalanine transport via ABC system, periplasmatic
   ATP [cytoplasm] + Glycylphenylalanine [periplasm] + H2O [cytoplasm] => ADP [cytoplasm] + Glycylphenylalanine [cytoplasm] + H+ [cytoplasm] + phosphate [cytoplasm]

97. Glycylproline diffusion extracellular to periplasm
   Glycylproline [extracellular] <=> Glycylproline [periplasm]

98. Glycyl-L-proline transport via ABC system, periplasmatic
   ATP [cytoplasm] + Glycylproline [periplasm] + H2O [cytoplasm] => ADP [cytoplasm] + Glycylproline [cytoplasm] + H+ [cytoplasm] + phosphate [cytoplasm]

99. Glycyl-L-tyrosine diffusion extracellular to periplasm
   Glycyl-L-tyrosine [extracellular] <=> Glycyl-L-tyrosine [periplasm]

100. Glycyl-L-tyrosine transport via ABC system, periplasmatic
   ATP [cytoplasm] + Glycyl-L-tyrosine [periplasm] + H2O [cytoplasm] => ADP [cytoplasm] + Glycyl-L-tyrosine [cytoplasm] + H+ [cytoplasm] + phosphate [cytoplasm]

101. Glycine diffusion extracellular to periplasm
   Glycine [extracellular] <=> Glycine [periplasm]

102. Glycine Reversible Transport via Proton Symport, periplasmatic
   Glycine [periplasm] + H+ [periplasm] <=> Glycine [cytoplasm] + H+ [cytoplasm]

103. Guanosine diffusion extracellular to periplasm
   Guanosine [extracellular] <=> Guanosine [periplasm]

104. guanosine transport in via proton symport, periplasmatic
   Guanosine [periplasm] + H+ [periplasm] => Guanosine [cytoplasm] + H+ [cytoplasm]

105. Water diffusion extracellular to periplasm
   H2O [extracellular] <=> H2O [periplasm]

106. H2O Transport via Diffusion, periplasmatic
   H2O [periplasm] <=> H2O [cytoplasm]

107. Hydrogen sulfide diffusion extracellular to periplasm
   Hydrogen sulfide [extracellular] <=> Hydrogen sulfide [periplasm]

108. h2s transport (diffusion), periplasmatic
   Hydrogen sulfide [periplasm] <=> Hydrogen sulfide [cytoplasm]

109. L-histidine diffusion extracellular to periplasm
   L-histidine [extracellular] <=> L-histidine [periplasm]

110. L-histidine reversible transport via proton symport, periplasmatic
   H+ [periplasm] + L-histidine [periplasm] <=> H+ [cytoplasm] + L-histidine [cytoplasm]

111. Hypoxanthine diffusion extracellular to periplasm
   Hypoxanthine [extracellular] <=> Hypoxanthine [periplasm]

112. Hypoxanthine Transport, periplasmatic
   Hypoxanthine [periplasm] <=> Hypoxanthine [cytoplasm]

113. proton diffusion extracellular to periplasm
   H+ [extracellular] <=> H+ [periplasm]

114. L-isoleucine diffusion extracellular to periplasm
   L-isoleucine [extracellular] <=> L-isoleucine [periplasm]

115. L-isoleucine reversible transport via proton symport, periplasmatic
   H+ [periplasm] + L-isoleucine [periplasm] <=> H+ [cytoplasm] + L-isoleucine [cytoplasm]

116. potassium diffusion extracellular to periplasm
   potassium [extracellular] <=> potassium [periplasm]

117. potassium transport via uniport reversible (facilitated diffusion), periplasmatic
   potassium [periplasm] <=> potassium [cytoplasm]

118. ZN2t4, periplasmatic
   H+ [periplasm] + potassium [periplasm] + Zinc [cytoplasm] <=> H+ [cytoplasm] + potassium [cytoplasm] + Zinc [periplasm]

119. Zinc diffusion extracellular to periplasm
   Zinc [extracellular] <=> Zinc [periplasm]

120. L-lactate diffusion extracellular to periplasm
   L-lactate [extracellular] <=> L-lactate [periplasm]

121. L-Lactate Reversible Transport via Proton Symport, periplasmatic
   H+ [periplasm] + L-lactate [periplasm] <=> H+ [cytoplasm] + L-lactate [cytoplasm]

122. L-leucine diffusion extracellular to periplasm
   L-leucine [extracellular] <=> L-leucine [periplasm]

123. L-leucine reversible transport via proton symport, periplasmatic
   H+ [periplasm] + L-leucine [periplasm] <=> H+ [cytoplasm] + L-leucine [cytoplasm]

124. Glycodeoxycholic Acid diffusion extracellular to periplasm
   Glycodeoxycholic Acid [extracellular] <=> Glycodeoxycholic Acid [periplasm]

125. (S)-malate(2-) diffusion extracellular to periplasm
   L-malate [extracellular] <=> L-malate [periplasm]

126. na1[c]/malate symporter, periplasmatic
   L-malate [periplasm] + Sodium [periplasm] <=> L-malate [cytoplasm] + Sodium [cytoplasm]

127. L-malate reversible transport via proton symport, periplasmatic
   H+ [periplasm] + L-malate [periplasm] <=> H+ [cytoplasm] + L-malate [cytoplasm]

128. L-methionyl-L-alanine diffusion extracellular to periplasm
   L-methionyl-L-alanine [extracellular] <=> L-methionyl-L-alanine [periplasm]

129. L-methionyl-L-alanine transport via ABC system, periplasmatic
   ATP [cytoplasm] + H2O [cytoplasm] + L-methionyl-L-alanine [periplasm] => ADP [cytoplasm] + H+ [cytoplasm] + L-methionyl-L-alanine [cytoplasm] + phosphate [cytoplasm]

130. L-methionine-R-sulfoxide diffusion extracellular to periplasm
   L-methionine-R-sulfoxide [extracellular] <=> L-methionine-R-sulfoxide [periplasm]

131. L-methionine R-oxide transport via ABC system, periplasmatic
   ATP [cytoplasm] + H2O [cytoplasm] + L-methionine-R-sulfoxide [periplasm] => ADP [cytoplasm] + H+ [cytoplasm] + L-methionine-R-sulfoxide [cytoplasm] + phosphate [cytoplasm]

132. L-Methionine Sulfoxide diffusion extracellular to periplasm
   L-Methionine Sulfoxide [extracellular] <=> L-Methionine Sulfoxide [periplasm]

133. L-methionine S-oxide transport via ABC system, periplasmatic
   ATP [cytoplasm] + H2O [cytoplasm] + L-Methionine Sulfoxide [periplasm] => ADP [cytoplasm] + H+ [cytoplasm] + L-Methionine Sulfoxide [cytoplasm] + phosphate [cytoplasm]

134. D-Methionine diffusion extracellular to periplasm
   D-Methionine [extracellular] <=> D-Methionine [periplasm]

135. D-methionine transport via ABC system, periplasmatic
   ATP [cytoplasm] + H2O [cytoplasm] + D-Methionine [periplasm] => ADP [cytoplasm] + H+ [cytoplasm] + D-Methionine [cytoplasm] + phosphate [cytoplasm]

136. L-methionine diffusion extracellular to periplasm
   L-methionine [extracellular] <=> L-methionine [periplasm]

137. L-methionine reversible transport via proton symport, periplasmatic
   H+ [periplasm] + L-methionine [periplasm] <=> H+ [cytoplasm] + L-methionine [cytoplasm]

138. magnesium diffusion extracellular to periplasm
   magnesium [extracellular] <=> magnesium [periplasm]

139. magnesium transport via ABC system, periplasmatic
   ATP [cytoplasm] + H2O [cytoplasm] + magnesium [periplasm] => ADP [cytoplasm] + H+ [cytoplasm] + magnesium [cytoplasm] + phosphate [cytoplasm]

140. magnesium transport in/out via permease (no H+), periplasmatic
   magnesium [cytoplasm] <=> magnesium [periplasm]

141. Menaquinone Secretion/ Uptake (Menaquinone 8), periplasmatic
   Menaquinone 8 [cytoplasm] <=> Menaquinone 8 [periplasm]

142. Menaquinone 8 diffusion extracellular to periplasm
   Menaquinone 8 [extracellular] <=> Menaquinone 8 [periplasm]

143. Mn2+ diffusion extracellular to periplasm
   Mn2+ [extracellular] <=> Mn2+ [periplasm]

144. manganese transport in via proton symport, periplasmatic
   H+ [periplasm] + Mn2+ [periplasm] => H+ [cytoplasm] + Mn2+ [cytoplasm]

145. Sodium diffusion extracellular to periplasm
   Sodium [extracellular] <=> Sodium [periplasm]

146. Nicotinic acid transport by proton symport reversible, periplasmatic
   H+ [cytoplasm] + Nicotinate [cytoplasm] <=> H+ [periplasm] + Nicotinate [periplasm]

147. Nicotinate diffusion extracellular to periplasm
   Nicotinate [extracellular] <=> Nicotinate [periplasm]

148. nark, periplasmatic
   Nitrite [cytoplasm] => Nitrite [periplasm]

149. Nitrite diffusion extracellular to periplasm
   Nitrite [extracellular] <=> Nitrite [periplasm]

150. sodium transport out via proton antiport, periplasmatic
   H+ [periplasm] + Sodium [cytoplasm] => H+ [cytoplasm] + Sodium [periplasm]

151. Nicotinamide transport by proton symport reversible, periplasmatic
   H+ [cytoplasm] + Nicotinamide [cytoplasm] <=> H+ [periplasm] + Nicotinamide [periplasm]

152. Nicotinamide diffusion extracellular to periplasm
   Nicotinamide [extracellular] <=> Nicotinamide [periplasm]

153. Transport of Ammonium ion, periplasmatic
   Ammonium [periplasm] <=> Ammonium [cytoplasm]

154. Ammonium diffusion extracellular to periplasm
   Ammonium [extracellular] <=> Ammonium [periplasm]

155. nickel diffusion extracellular to periplasm
   nickel [extracellular] <=> nickel [periplasm]

156. nickel transport via ABC system, periplasmatic
   ATP [cytoplasm] + H2O [cytoplasm] + nickel [periplasm] => ADP [cytoplasm] + H+ [cytoplasm] + nickel [cytoplasm] + phosphate [cytoplasm]

157. O2 transport in via diffusion, periplasmatic
   O2 [periplasm] => O2 [cytoplasm]

158. O2 diffusion extracellular to periplasm
   O2 [extracellular] <=> O2 [periplasm]

159. Protoheme diffusion extracellular to periplasm
   Protoheme [extracellular] <=> Protoheme [periplasm]

160. Heme transport via ABC system, periplasmatic
   ATP [cytoplasm] + H2O [cytoplasm] + Protoheme [periplasm] => ADP [cytoplasm] + H+ [cytoplasm] + Protoheme [cytoplasm] + phosphate [cytoplasm]

161. L-phenylalanine diffusion extracellular to periplasm
   L-phenylalanine [extracellular] <=> L-phenylalanine [periplasm]

162. L-phenylalanine reversible transport via proton symport, periplasmatic
   H+ [periplasm] + L-phenylalanine [periplasm] <=> H+ [cytoplasm] + L-phenylalanine [cytoplasm]

163. Pimelate diffusion extracellular to periplasm
   Pimelate [extracellular] <=> Pimelate [periplasm]

164. pimelate transport via diffusion, reversible, periplasmatic
   Pimelate [periplasm] <=> Pimelate [cytoplasm]

165. Transport of Orthophosphate, periplasmatic
   H+ [periplasm] + phosphate [periplasm] <=> H+ [cytoplasm] + phosphate [cytoplasm]

166. hydrogenphosphate diffusion extracellular to periplasm
   phosphate [extracellular] <=> phosphate [periplasm]

167. (R)-Pantothenate diffusion extracellular to periplasm
   (R)-Pantothenate [extracellular] <=> (R)-Pantothenate [periplasm]

168. Pantothenate sodium symporter, periplasmatic
   Sodium [periplasm] + (R)-Pantothenate [periplasm] => Sodium [cytoplasm] + (R)-Pantothenate [cytoplasm]

169. Diphosphate export via proton symport, periplasmatic
   H+ [cytoplasm] + Diphosphate [cytoplasm] => H+ [periplasm] + Diphosphate [periplasm]

170. Diphosphate diffusion extracellular to periplasm
   Diphosphate [extracellular] <=> Diphosphate [periplasm]

171. L-proline diffusion extracellular to periplasm
   L-proline [extracellular] <=> L-proline [periplasm]

172. Transport of Proline via Pat4, periplasmatic
   L-proline [periplasm] <=> L-proline [cytoplasm]

173. L-proline transport via ABC system, periplasmatic
   ATP [cytoplasm] + H2O [cytoplasm] + L-proline [periplasm] => ADP [cytoplasm] + H+ [cytoplasm] + phosphate [cytoplasm] + L-proline [cytoplasm]

174. L proline transport in via proton symport, periplasmatic
   H+ [periplasm] + L-proline [periplasm] => H+ [cytoplasm] + L-proline [cytoplasm]

175. Na+/Proline-L Symporter, periplasmatic
   Sodium [periplasm] + L-proline [periplasm] => Sodium [cytoplasm] + L-proline [cytoplasm]

176. Putrescine diffusion extracellular to periplasm
   Putrescine [extracellular] <=> Putrescine [periplasm]

177. putrescine transport in via proton symport, periplasmatic
   H+ [periplasm] + Putrescine [periplasm] => H+ [cytoplasm] + Putrescine [cytoplasm]

178. Pyridoxine diffusion extracellular to periplasm
   Pyridoxine [extracellular] <=> Pyridoxine [periplasm]

179. Pyridoxine transport via ECF transporter, periplasmatic
   ATP [cytoplasm] + H2O [cytoplasm] + Pyridoxine [periplasm] => ADP [cytoplasm] + H+ [cytoplasm] + phosphate [cytoplasm] + Pyridoxine [cytoplasm]

180. pyruvate diffusion extracellular to periplasm
   Pyruvate [extracellular] <=> Pyruvate [periplasm]

181. Transport of Pyruvate Reversible via Proton Symport, periplasmatic
   H+ [periplasm] + Pyruvate [periplasm] <=> H+ [cytoplasm] + Pyruvate [cytoplasm]

182. Ubiquinone-8 uptake via ABC transporter, periplasmatic
   ATP [cytoplasm] + H2O [cytoplasm] + Ubiquinone-8 [periplasm] => ADP [cytoplasm] + H+ [cytoplasm] + phosphate [cytoplasm] + Ubiquinone-8 [cytoplasm]

183. Ubiquinone-8 diffusion extracellular to periplasm
   Ubiquinone-8 [extracellular] <=> Ubiquinone-8 [periplasm]

184. Riboflavin diffusion extracellular to periplasm
   Riboflavin [extracellular] <=> Riboflavin [periplasm]

185. riboflavin transport in via proton symport reversible, periplasmatic
   H+ [periplasm] + Riboflavin [periplasm] <=> H+ [cytoplasm] + Riboflavin [cytoplasm]

186. L-serine diffusion extracellular to periplasm
   L-serine [extracellular] <=> L-serine [periplasm]

187. Major Facilitator (Mfs) Tcdb:2.A.18.8.1, periplasmatic
   H+ [periplasm] + L-serine [periplasm] => H+ [cytoplasm] + L-serine [cytoplasm]

188. Major Facilitator (Mfs) Tcdb:2.A.1.44.1, periplasmatic
   L-serine [periplasm] <=> L-serine [cytoplasm]

189. sulfate diffusion extracellular to periplasm
   sulfate [extracellular] <=> sulfate [periplasm]

190. sulfate transport in via proton symport, periplasmatic
   H+ [periplasm] + sulfate [periplasm] <=> H+ [cytoplasm] + sulfate [cytoplasm]

191. Spermidine diffusion extracellular to periplasm
   Spermidine [extracellular] <=> Spermidine [periplasm]

192. spermidine transport via ABC system, periplasmatic, EC 3.6.3.31
   ATP [cytoplasm] + H2O [cytoplasm] + Spermidine [periplasm] => ADP [cytoplasm] + H+ [cytoplasm] + phosphate [cytoplasm] + Spermidine [cytoplasm]

193. Succinate diffusion extracellular to periplasm
   Succinate [extracellular] <=> Succinate [periplasm]

194. succinate transport via proton symport, periplasmatic
   H+ [periplasm] + Succinate [periplasm] <=> H+ [cytoplasm] + Succinate [cytoplasm]

195. Taurine diffusion extracellular to periplasm
   Taurine [extracellular] <=> Taurine [periplasm]

196. Taurocholate diffusion extracellular to periplasm
   taurocholate [extracellular] <=> taurocholate [periplasm]

197. taurochenodeoxycholate diffusion extracellular to periplasm
   taurochenodeoxycholate [extracellular] <=> taurochenodeoxycholate [periplasm]

198. Taurodeoxycholic acid diffusion extracellular to periplasm
   Taurodeoxycholic acid [extracellular] <=> Taurodeoxycholic acid [periplasm]

199. Thiamin diffusion extracellular to periplasm
   Thiamin [extracellular] <=> Thiamin [periplasm]

200. Thiamine Transport in via Proton Antiport, periplasmatic
   H+ [cytoplasm] + Thiamin [periplasm] <=> H+ [periplasm] + Thiamin [cytoplasm]

201. Thymidine diffusion extracellular to periplasm
   Thymidine [extracellular] <=> Thymidine [periplasm]

202. Thymidine Transport in via Proton Symport Reversible, periplasmatic
   H+ [periplasm] + Thymidine [periplasm] <=> H+ [cytoplasm] + Thymidine [cytoplasm]

203. L-tryptophan diffusion extracellular to periplasm
   L-tryptophan [extracellular] <=> L-tryptophan [periplasm]

204. L-tryptophan reversible transport via proton symport, periplasmatic
   H+ [periplasm] + L-tryptophan [periplasm] <=> H+ [cytoplasm] + L-tryptophan [cytoplasm]

205. tetradecanoate (n-C14:0) diffusion extracellular to periplasm
   tetradecanoate (n-C14:0) [extracellular] <=> tetradecanoate (n-C14:0) [periplasm]

206. Tetradecanoate transport via proton symport, periplasmatic
   H+ [periplasm] + tetradecanoate (n-C14:0) [periplasm] => H+ [cytoplasm] + tetradecanoate (n-C14:0) [cytoplasm]

207. Urea diffusion extracellular to periplasm
   Urea [extracellular] <=> Urea [periplasm]

208. Urea Transport via Facilitate Diffusion, periplasmatic
   Urea [periplasm] <=> Urea [cytoplasm]

209. L-valine diffusion extracellular to periplasm
   L-valine [extracellular] <=> L-valine [periplasm]

210. L-valine reversible transport via proton symport, periplasmatic
   H+ [periplasm] + L-valine [periplasm] <=> H+ [cytoplasm] + L-valine [cytoplasm]